Path2Models BMID000000142396: Glyoxylate and dicarboxylate metabolism
Organism: Mycobacterium tuberculosis UT205
16 reactions and 36 genes.
The model assigns no subsystems; reactions are grouped by the KEGG pathway of their KEGG reaction, so a group may be only a fragment of its pathway. Arrows are two-way because the pipeline did not curate directions.

- H2O + cis-aconitate(3-) <=> isocitrate(3-) in the intracellular. isocitrate hydro-lyase (cis-aconitate-forming) (EC 4.2.1.3), encoded by UDA_1475c. KEGG R01900.
- isocitrate(3-) <=> succinate(2-) + glyoxylate in the intracellular. isocitrate glyoxylate-lyase (succinate-forming) (EC 4.1.3.1), encoded by UDA_0467 or UDA_1915 or UDA_1916. KEGG R00479.
- H2O + acetyl-CoA(4-) + glyoxylate <=> H(+) + CoA + (S)-malate in the intracellular. acetyl-CoA:glyoxylate C-acetyltransferase (thioester-hydrolysing, carboxymethyl-forming) (EC 2.3.3.9, 4.1.3.2), encoded by UDA_1837c. KEGG R00472.
- H(+) + NADH(2-) + oxaloacetate <=> NAD(+) + (S)-malate in the intracellular. (S)-malate:NAD+ oxidoreductase (EC 1.1.1.299, 1.1.1.37, 1.1.1.38), encoded by UDA_1240. KEGG R00342.
- glycine + (6S)-5,6,7,8-tetrahydrofolate + NAD(+) <=> NADH(2-) + CO(2) + NH4(+) + (6R)-5,10-methylenetetrahydrofolate in the intracellular. glycine synthase (EC 1.4.4.2, 1.8.1.4, 2.1.2.10), encoded by UDA_1826 or UDA_2211c. KEGG R01221.
- H(+) + oxalyl-CoA(5-) <=> CO(2) + formyl-CoA(4-) in the intracellular. oxalyl-CoA carboxy-lyase (formyl-CoA-forming) (EC 4.1.1.8), encoded by UDA_0118c. KEGG R01908.
- (6R)-5,10-methylenetetrahydrofolate + H2O + glycine <=> L-serine + (6S)-5,6,7,8-tetrahydrofolate in the intracellular. 5,10-Methylenetetrahydrofolate:glycine hydroxymethyltransferase (EC 2.1.2.1), encoded by UDA_0070c or UDA_1093 or UDA_2211c. KEGG R00945.
- L-serine + glyoxylate <=> glycine + 3-hydroxypyruvate in the intracellular. L-Serine:glyoxylate aminotransferase (EC 2.6.1.45), encoded by UDA_0070c or UDA_1093. KEGG R00588.
- H2O + 10-formyltetrahydrofolate(2-) <=> H(+) + formate + (6S)-5,6,7,8-tetrahydrofolate in the intracellular. 10-Formyltetrahydrofolate amidohydrolase (EC 3.5.1.10), encoded by UDA_2964. KEGG R00944.
- H(+) + L-glutamine zwitterion + ADP + phosphate <=> NH4(+) + ATP + L-glutamate in the intracellular. L-Glutamate:ammonia ligase (ADP-forming) (EC 6.3.1.2), encoded by UDA_1878 or UDA_2220 or UDA_2222c. KEGG R00253.
- H2O + cis-aconitate(3-) <=> citrate in the intracellular. citrate hydro-lyase (cis-aconitate-forming) (EC 4.2.1.3, 4.2.1.4), encoded by UDA_1475c. KEGG R01325.
- H2O + acetyl-CoA(4-) + oxaloacetate <=> H(+) + CoA + citrate in the intracellular. acetyl-CoA:oxaloacetate C-acetyltransferase (thioester-hydrolysing) (EC 2.3.3.1, 2.3.3.3, 4.1.3.7), encoded by UDA_0889c or UDA_0896 or UDA_1131 or UDA_2498c or UDA_3075c. KEGG R00351.
- CoA + acetoacetyl-CoA(4-) <=> 2 acetyl-CoA(4-) in the intracellular. Acetyl-CoA:acetyl-CoA C-acetyltransferase (EC 2.3.1.16, 2.3.1.9), encoded by UDA_0243 or UDA_0859 or UDA_0914c or UDA_1074c or UDA_1135A or UDA_1323 or UDA_1867 or UDA_3523 or UDA_3546 or UDA_3556c. KEGG R00238.
- succinyl-CoA(5-) <=> (R)-methylmalonyl-CoA(5-) in the intracellular. (R)-Methylmalonyl-CoA CoA-carbonylmutase (EC 5.4.99.2), encoded by UDA_1492 or UDA_1493. KEGG R00833.
- H(+) + (S)-methylmalonyl-CoA(5-) + ADP + phosphate <=> ATP + bicarbonate + propionyl-CoA(4-) in the intracellular. Propanoyl-CoA:carbon-dioxide ligase (ADP-forming) (EC 6.4.1.3), encoded by UDA_0973c or UDA_3280. KEGG R01859.
- 2 H(+) + 3-phospho-D-glycerate + 2-phosphonatoglycolate(3-) <=> D-ribulose 1,5-bisphosphate(4-) + dioxygen in the intracellular. D-Ribulose 1,5-bisphosphate oxygenase (EC 4.1.1.-, 4.1.1.39), encoded by UDA_2054 or UDA_2765. KEGG R03140.